One subsystem of The Consensus Genome-Scale Metabolic Model of Yeast (hongzhonglu/digital_cell_course), a genome-scale metabolic model of Saccharomyces cerevisiae S288C: 4 reactions and 5 genes.

- 6-(N-acetyl-alpha-D-glucosaminyl)-1-phosphatidyl-1D-myo-inositol + H2O <=> 6-(alpha-D-glucosaminyl)-1-phosphatidyl-1D-myo-inositol + acetate + H+ in the endoplasmic reticulum. GPI-anchor assembly, step 2 (EC 3.5.1.89), encoded by GPI12. PMID 10085243. alternative MetaNetX ID MNXR95258 (PR #220) | KEGG ID curated (PR #220)
- 6-O-{alpha-D-mannosyl-(1->6)-2-O-[(2-aminoethyl)phosphoryl]-alpha-D-mannosyl-(1->4)-alpha-D-glucosaminyl}-O-acyl-1-phosphatidyl-1D-myo-inositol + dolichyl D-mannosyl phosphate <=> 6-O-{alpha-D-mannosyl-(1->2)-alpha-D-mannosyl-(1->6)-2-O-[(2-aminoethyl)phosphoryl]-alpha-D-mannosyl-(1->4)-alpha-D-glucosaminyl}-O-acyl-1-phosphatidyl-1D-myo-inositol in the endoplasmic reticulum. GPI-anchor assembly, step 8 (EC 2.4.1.-), encoded by GPI10. PMID 11102867.
- 6-O-{alpha-D-mannosyl-(1->2)-alpha-D-mannosyl-(1->6)-2-O-[(2-aminoethyl)phosphoryl]-alpha-D-mannosyl-(1->4)-alpha-D-glucosaminyl}-O-acyl-1-phosphatidyl-1D-myo-inositol + phosphatidylethanolamine backbone <=> 6-[6-(2-aminoethylphosphoryl)-alpha-mannosyl-(1->6)-2-(2-aminoethylphosphoryl)-alpha-mannosyl-(1->6)-alpha-2-(2-aminoethylphosphoryl)mannosyl-(1->4)-alpha-glucosaminyl]-O-acyl-1-phosphatidyl-1D-myo-inositol + diglyceride backbone in the endoplasmic reticulum. GPI-anchor assembly, step 9 (EC 2.-.-.-), encoded by GPI11 or GPI13. PMID 10793139.
- dolichyl D-mannosyl phosphate + G00149 <=> dolichyl phosphate + H+ + G00140 in the endoplasmic reticulum. GPI mannosyltransferase 4 (EC 2.4.1.-) (GPI mannosyltransferase IV) (GPI-MT-IV), encoded by SMP3. added after new annotation (PR #142)

Genes: GPI12, GPI10, GPI11, GPI13, SMP3

Subsystem: Glycosylphosphatidylinositol (gpi)-anchor biosynthesis